A KEGG organism pathway
Organism: Shewanella violacea (Prokaryotes > Bacteria > other Gammaproteobacteria > Shewanella) (part 2 of 3)
Derived from the reference map by orthology, which does not show that the pathway is active here.

## Reaction sequence 14
3) Phenylpyruvate <=> L-Phenylalanine. L-Phenylalanine + 2-Oxoglutarate <=> Phenylpyruvate + L-Glutamate (R00694, EC 2.6.1.1, 2.6.1.57, 2.6.1.9). Catalysed by aspartate aminotransferase: aspC-1 (SVI_2070); histidinol-phosphate aminotransferase: hisC; aromatic-amino-acid transaminase: aspC-2 (SVI_2157).

## Reaction sequence 15
1) L-Serine <=> O-Acetyl-L-serine. L-Serine + Acetyl-CoA <=> O-Acetyl-L-serine + CoA (R00586, EC 2.3.1.30). Catalysed by serine O-acetyltransferase: cysE-1 (SVI_1589), cysE-2 (SVI_3874).
2) O-Acetyl-L-serine + Hydrogen sulfide <=> L-Cysteine. O-Acetyl-L-serine + Hydrogen sulfide <=> L-Cysteine + Acetate (R00897, EC 2.5.1.47). Catalysed by cysteine synthase: cysK (SVI_1647), SVI_2329.

## Reaction sequence 16 (genes listed for only part of it)
1) D-Glyceraldehyde 3-phosphate + Pyruvate <=> 1-Deoxy-D-xylulose 5-phosphate. Pyruvate + D-Glyceraldehyde 3-phosphate <=> 1-Deoxy-D-xylulose 5-phosphate + CO2 (R05636, EC 2.2.1.7). Catalysed by 1-deoxy-D-xylulose-5-phosphate synthase: dxs (SVI_1119).
2) 1-Deoxy-D-xylulose 5-phosphate <=> 2-C-Methyl-D-erythritol 4-phosphate. 2-C-Methyl-D-erythritol 4-phosphate + NADP+ <=> 1-Deoxy-D-xylulose 5-phosphate + NADPH + H+ (R05688, EC 1.1.1.267). Catalysed by 1-deoxy-D-xylulose-5-phosphate reductoisomerase: dxr (SVI_1238).
3) 2-C-Methyl-D-erythritol 4-phosphate <=> 4-(Cytidine 5'-diphospho)-2-C-methyl-D-erythritol. 2-C-Methyl-D-erythritol 4-phosphate + CTP <=> 4-(Cytidine 5'-diphospho)-2-C-methyl-D-erythritol + Diphosphate (R05633, EC 2.7.7.60). Catalysed by 2-C-methyl-D-erythritol 4-phosphate cytidylyltransferase: ispD (SVI_3173).
4) 4-(Cytidine 5'-diphospho)-2-C-methyl-D-erythritol <=> 2-Phospho-4-(cytidine 5'-diphospho)-2-C-methyl-D-erythritol. 4-(Cytidine 5'-diphospho)-2-C-methyl-D-erythritol + ATP <=> 2-Phospho-4-(cytidine 5'-diphospho)-2-C-methyl-D-erythritol + ADP (R05634, EC 2.7.1.148). Catalysed by 4-diphosphocytidyl-2-C-methyl-D-erythritol kinase: ispE (SVI_3385).
5) 2-Phospho-4-(cytidine 5'-diphospho)-2-C-methyl-D-erythritol <=> 2-C-Methyl-D-erythritol 2,4-cyclodiphosphate. 2-Phospho-4-(cytidine 5'-diphospho)-2-C-methyl-D-erythritol <=> 2-C-Methyl-D-erythritol 2,4-cyclodiphosphate + CMP (R05637, EC 4.6.1.12). Catalysed by 2-C-methyl-D-erythritol 2,4-cyclodiphosphate synthase: ispF (SVI_3172).
6) 2-C-Methyl-D-erythritol 2,4-cyclodiphosphate <=> 1-Hydroxy-2-methyl-2-butenyl 4-diphosphate. 2-C-Methyl-D-erythritol 2,4-cyclodiphosphate + 2 Reduced ferredoxin <=> 1-Hydroxy-2-methyl-2-butenyl 4-diphosphate + H2O + 2 Oxidized ferredoxin (R08689, EC 1.17.7.1). Catalysed by (E)-4-hydroxy-3-methylbut-2-enyl-diphosphate synthase: ispG (SVI_1375). Alternatively: 1-Hydroxy-2-methyl-2-butenyl 4-diphosphate + H2O + Oxidized flavodoxin <=> 2-C-Methyl-D-erythritol 2,4-cyclodiphosphate + Reduced flavodoxin (R10859, EC 1.17.7.3). Catalysed by (E)-4-hydroxy-3-methylbut-2-enyl-diphosphate synthase: ispG.
7) 1-Hydroxy-2-methyl-2-butenyl 4-diphosphate <=> Isopentenyl diphosphate. 1-Hydroxy-2-methyl-2-butenyl 4-diphosphate + 2 Reduced ferredoxin + 2 H+ <=> Isopentenyl diphosphate + 2 Oxidized ferredoxin + H2O (R05884, EC 1.17.7.4). Catalysed by 4-hydroxy-3-methylbut-2-en-1-yl diphosphate reductase: ispH (SVI_1005).
8) Isopentenyl diphosphate <=> Dimethylallyl diphosphate. Reaction R01123. No gene is listed for this step.

## Reaction sequence 17 (genes listed for only part of it)
1) L-Aspartate <=> 4-Phospho-L-aspartate. Reaction R00480 (lysC, thrA, metL), as in step 1 of reaction sequence 11.
2) 4-Phospho-L-aspartate <=> L-Aspartate 4-semialdehyde. Reaction R02291 (asd), as in step 2 of reaction sequence 11.
3) L-Aspartate 4-semialdehyde <=> (2S,4S)-4-Hydroxy-2,3,4,5-tetrahydrodipicolinate. L-Aspartate 4-semialdehyde + Pyruvate <=> (2S,4S)-4-Hydroxy-2,3,4,5-tetrahydrodipicolinate + H2O (R10147, EC 4.3.3.7). Catalysed by 4-hydroxy-tetrahydrodipicolinate synthase: dapA-2 (SVI_1917), dapA-3 (SVI_2215).
4) (2S,4S)-4-Hydroxy-2,3,4,5-tetrahydrodipicolinate <=> 2,3,4,5-Tetrahydrodipicolinate. 2,3,4,5-Tetrahydrodipicolinate + NAD+ + H2O <=> (2S,4S)-4-Hydroxy-2,3,4,5-tetrahydrodipicolinate + NADH + H+ (R04198, EC 1.17.1.8). Catalysed by 4-hydroxy-tetrahydrodipicolinate reductase: dapB (SVI_3307). Alternatively: 2,3,4,5-Tetrahydrodipicolinate + NADP+ + H2O <=> (2S,4S)-4-Hydroxy-2,3,4,5-tetrahydrodipicolinate + NADPH + H+ (R04199, EC 1.17.1.8). Catalysed by 4-hydroxy-tetrahydrodipicolinate reductase: dapB.
5) 2,3,4,5-Tetrahydrodipicolinate <=> LL-2,6-Diaminoheptanedioate. Reaction R07613. No gene is listed for this step.
6) LL-2,6-Diaminoheptanedioate <=> meso-2,6-Diaminoheptanedioate (R02735, EC 5.1.1.7). Catalysed by diaminopimelate epimerase: dapF (SVI_3837).
7) meso-2,6-Diaminoheptanedioate <=> L-Lysine. meso-2,6-Diaminoheptanedioate <=> L-Lysine + CO2 (R00451, EC 4.1.1.20). Catalysed by diaminopimelate decarboxylase: lysA (SVI_3838).

## Reaction sequence 18 (genes listed for only part of it)
1) D-Ribulose 1,5-bisphosphate <=> 2-Phosphoglycolate + 3-Phospho-D-glycerate. Reaction R03140. No gene is listed for this step.
2) 2-Phosphoglycolate <=> Glycolate. 2-Phosphoglycolate + H2O <=> Glycolate + Orthophosphate (R01334, EC 3.1.3.18). Catalysed by phosphoglycolate phosphatase: SVI_2553, gph (SVI_4000).
3) Glycolate + Oxygen <=> Glyoxylate + Hydrogen peroxide. Reaction R00475. No gene is listed for this step.
4) Hydrogen peroxide <=> Oxygen. 2 Hydrogen peroxide <=> Oxygen + 2 H2O (R00009, EC 1.11.1.6). Catalysed by catalase: katB (SVI_3659).
5) From the product of step 3: Glyoxylate + L-Glutamate <=> 2-Oxoglutarate + Glycine. Glycine + 2-Oxoglutarate <=> Glyoxylate + L-Glutamate (R00372, EC 2.6.1.44). Catalysed by alanine-glyoxylate transaminase / serine-glyoxylate transaminase / serine-pyruvate transaminase: SVI_3863.
* Alternative to step 5: Glyoxylate => Glycine. L-Alanine + Glyoxylate <=> Pyruvate + Glycine (R00369, EC 2.6.1.44). Catalysed by alanine-glyoxylate transaminase / serine-glyoxylate transaminase / serine-pyruvate transaminase: SVI_3863.
6) Glycine <=> L-Serine. 5,10-Methylenetetrahydrofolate + Glycine + H2O <=> Tetrahydrofolate + L-Serine (R00945, EC 2.1.2.1). Catalysed by glycine hydroxymethyltransferase: glyA (SVI_3200).
7) L-Serine + Glyoxylate <=> Hydroxypyruvate + Glycine (R00588, EC 2.6.1.45). Catalysed by alanine-glyoxylate transaminase / serine-glyoxylate transaminase / serine-pyruvate transaminase: SVI_3863.
8) Hydroxypyruvate <=> D-Glycerate. D-Glycerate + NAD+ <=> Hydroxypyruvate + NADH + H+ (R01388, EC 1.1.1.29). Catalysed by glycerate dehydrogenase: hprA (SVI_0804).
9) D-Glycerate <=> 3-Phospho-D-glycerate. Reaction R01514. No gene is listed for this step.
10) From the product of step 7: Glycine <=> Ammonia. Glycine + Tetrahydrofolate + NAD+ <=> 5,10-Methylenetetrahydrofolate + Ammonia + CO2 + NADH + H+ (R01221, EC 1.4.1.27). Catalysed by glycine cleavage system P protein (glycine dehydrogenase): gcvP (SVI_3530); dihydrolipoyl dehydrogenase: lpdA (SVI_0266); glycine cleavage system T protein (aminomethyltransferase): gcvT (SVI_3532); glycine cleavage system H protein: gcvH (SVI_3531).

## Reaction sequence 19 (genes listed for only part of it)
1) L-Glutamyl-tRNA(Glu) <=> (S)-4-Amino-5-oxopentanoate. Reaction R04109 (hemA), as in step 2 of reaction sequence 1.
2) (S)-4-Amino-5-oxopentanoate <=> 5-Aminolevulinate. Reaction R02272 (hemL-1, hemL-2), as in step 3 of reaction sequence 1.
3) 5-Aminolevulinate <=> Porphobilinogen. Reaction R00036 (hemB), as in step 4 of reaction sequence 1.
4) Porphobilinogen <=> Hydroxymethylbilane. Reaction R00084 (hemC), as in step 5 of reaction sequence 1.
5) Hydroxymethylbilane <=> Uroporphyrinogen III. Reaction R03165 (hemD), as in step 6 of reaction sequence 1.
6) Uroporphyrinogen III <=> Precorrin 2. 2 S-Adenosyl-L-methionine + Uroporphyrinogen III <=> 2 S-Adenosyl-L-homocysteine + Precorrin 2 (R03194, EC 2.1.1.107). Catalysed by uroporphyrin-III C-methyltransferase: cobA-1 (SVI_0588), cobA-2 (SVI_2702), cobA-3 (SVI_3522); uroporphyrin-III C-methyltransferase: hemX (SVI_3843).
7) Precorrin 2 <=> Sirohydrochlorin. Precorrin 2 + NAD+ <=> Sirohydrochlorin + NADH + H+ (R03947, EC 1.3.1.76). Catalysed by precorrin-2 dehydrogenase: SVI_1580.
8) Sirohydrochlorin <=> Siroheme. Reaction R02864. No gene is listed for this step.

## Reaction sequence 20
1) L-Valine <=> 3-Methyl-2-oxobutanoic acid. Reaction R01214 (ilvE-1, ilvE-2), as in step 5 of reaction sequence 2.
2) 3-Methyl-2-oxobutanoic acid <=> 2-Dehydropantoate. 5,10-Methylenetetrahydrofolate + 3-Methyl-2-oxobutanoic acid + H2O <=> Tetrahydrofolate + 2-Dehydropantoate (R01226, EC 2.1.2.11). Catalysed by 3-methyl-2-oxobutanoate hydroxymethyltransferase: panB (SVI_3624).
3) 2-Dehydropantoate <=> (R)-Pantoate. (R)-Pantoate + NADP+ <=> 2-Dehydropantoate + NADPH + H+ (R02472, EC 1.1.1.169). Catalysed by 2-dehydropantoate 2-reductase: panE (SVI_3358).
4) New starting compound: L-Aspartate <=> beta-Alanine. L-Aspartate <=> beta-Alanine + CO2 (R00489, EC 4.1.1.11). Catalysed by aspartate 1-decarboxylase: SVI_3021.
5) (R)-Pantoate + beta-Alanine <=> Pantothenate. ATP + (R)-Pantoate + beta-Alanine <=> AMP + Diphosphate + Pantothenate (R02473, EC 6.3.2.1). Catalysed by pantoate--beta-alanine ligase: panC (SVI_3626).

## Reaction sequence 21 (genes listed for only part of it)
1) D-Glucose 1-phosphate <=> ADP-glucose. ATP + D-Glucose 1-phosphate <=> Diphosphate + ADP-glucose (R00948, EC 2.7.7.27). Catalysed by glucose-1-phosphate adenylyltransferase: glgC (SVI_1078).
2) ADP-glucose <=> Amylose. ADP-glucose + Amylose <=> ADP + Amylose (R02421, EC 2.4.1.21). Catalysed by starch synthase: glgA (SVI_1079).
3) Amylose <=> Starch (R02110, EC 2.4.1.18). Catalysed by 1,4-alpha-glucan branching enzyme: glgB (SVI_1074).
4) Starch <=> Maltodextrin. Starch + n H2O <=> (n+1) Maltodextrin (R11261, EC 3.2.1.68). Catalysed by isoamylase: glgX (SVI_1075).
5) Maltodextrin <=> 1-alpha-D-[(1->4)-alpha-D-Glucosyl](n-1)-alpha-D-glucopyranoside. Reaction R01824. No gene is listed for this step.
6) 1-alpha-D-[(1->4)-alpha-D-Glucosyl](n-1)-alpha-D-glucopyranoside <=> alpha,alpha-Trehalose. Reaction R11256. No gene is listed for this step.

## Reaction sequence 22 (genes listed for only part of it)
1) Ammonia <=> L-Glutamine. ATP + L-Glutamate + Ammonia <=> ADP + Orthophosphate + L-Glutamine (R00253, EC 6.3.1.2). Catalysed by glutamine synthetase: glnA (SVI_4119).
2) L-Glutamine <=> Carbamoyl phosphate. 2 ATP + L-Glutamine + HCO3- + H2O <=> 2 ADP + Orthophosphate + L-Glutamate + Carbamoyl phosphate (R00575, EC 6.3.5.5). Catalysed by carbamoyl-phosphate synthase large subunit: carB (SVI_3305); carbamoyl-phosphate synthase small subunit: carA (SVI_3306).
3) Carbamoyl phosphate <=> L-Citrulline. Carbamoyl phosphate + L-Ornithine <=> Orthophosphate + L-Citrulline (R01398, EC 2.1.3.3). Catalysed by ornithine carbamoyltransferase: argF (SVI_4016).
4) L-Citrulline <=> N-(L-Arginino)succinate. ATP + L-Citrulline + L-Aspartate <=> AMP + Diphosphate + N-(L-Arginino)succinate (R01954, EC 6.3.4.5). Catalysed by argininosuccinate synthase: argG (SVI_4015).
5) N-(L-Arginino)succinate <=> L-Arginine. Reaction R01086. No gene is listed for this step.
6) L-Arginine <=> CO2 + Ammonia. Reaction R13308. No gene is listed for this step.

## Reaction sequence 23 (genes listed for only part of it)
1) Dimethylallyl diphosphate + Isopentenyl diphosphate <=> Geranyl diphosphate. Dimethylallyl diphosphate + Isopentenyl diphosphate <=> Diphosphate + Geranyl diphosphate (R01658, EC 2.5.1.1). Catalysed by farnesyl diphosphate synthase: ispA (SVI_1120).
2) Geranyl diphosphate + Isopentenyl diphosphate <=> trans,trans-Farnesyl diphosphate. Geranyl diphosphate + Isopentenyl diphosphate <=> Diphosphate + trans,trans-Farnesyl diphosphate (R02003, EC 2.5.1.10). Catalysed by farnesyl diphosphate synthase: ispA.
3) trans,trans-Farnesyl diphosphate + Isopentenyl diphosphate <=> Geranylgeranyl diphosphate. Reaction R02061. No gene is listed for this step.

## Further reactions
* 3-Oxo-OPC8-CoA <=> OPC6-CoA. OPC6-CoA + Acetyl-CoA <=> CoA + 3-Oxo-OPC8-CoA (R07891, EC 2.3.1.16). Catalysed by acetyl-CoA acyltransferase: fadA-1 (SVI_0051), fadA-2 (SVI_2906), fadA-3 (SVI_3131).
* 3-Oxo-OPC6-CoA <=> OPC4-CoA. OPC4-CoA + Acetyl-CoA <=> CoA + 3-Oxo-OPC6-CoA (R07895, EC 2.3.1.16). Catalysed by acetyl-CoA acyltransferase: fadA-1, fadA-2, fadA-3.
* 3-Oxo-OPC4-CoA <=> (+)-7-Isojasmonic acid CoA. (+)-7-Isojasmonic acid CoA + Acetyl-CoA <=> CoA + 3-Oxo-OPC4-CoA (R07899, EC 2.3.1.16). Catalysed by acetyl-CoA acyltransferase: fadA-1, fadA-2, fadA-3.
* Acetyl-CoA <=> Acetoacetyl-CoA. 2 Acetyl-CoA <=> CoA + Acetoacetyl-CoA (R00238, EC 2.3.1.16, 2.3.1.9). Catalysed by acetyl-CoA C-acetyltransferase: atoB (SVI_3103); acetyl-CoA acyltransferase: fadA-1, fadA-2, fadA-3.
* trans-Anhydromevalonate 5-phosphate <=> Isopentenyl phosphate. trans-Anhydromevalonate 5-phosphate <=> Isopentenyl phosphate + CO2 (R12895, EC 4.1.1.126). Catalysed by flavin prenyltransferase: SVI_3632.
* (5S,6S)-6-Amino-5-hydroxycyclohexa-1,3-diene-1-carboxylate <=> (1R,6S)-6-Amino-5-oxocyclohex-2-ene-1-carboxylate (R09707, EC 5.3.3.17). Catalysed by trans-2,3-dihydro-3-hydroxyanthranilate isomerase: SVI_2626.
* D-Mannose 6-phosphate <=> D-Mannose 1-phosphate (R01818, EC 5.4.2.8). Catalysed by phosphomannomutase: manB-1 (SVI_1470), SVI_3038, manB-2 (SVI_3982).
* D-Mannose 1-phosphate <=> GDP-mannose. GTP + D-Mannose 1-phosphate <=> Diphosphate + GDP-mannose (R00885, EC 2.7.7.13). Catalysed by mannose-1-phosphate guanylyltransferase: manC-1 (SVI_1469), manC-2 (SVI_3981).
* Anthraniloyl-CoA <=> 2-Methylquinolin-4-ol. Anthraniloyl-CoA + 2 Malonyl-CoA <=> 2-Methylquinolin-4-ol + 3 CO2 + 3 CoA (R12049, EC 2.3.1.-). Catalysed by acyl carrier protein: acpP (SVI_2542), SVI_4092, SVI_4093.
* Indoleglycerol phosphate <=> Indole. Indoleglycerol phosphate <=> Indole + D-Glyceraldehyde 3-phosphate (R02340, EC 4.2.1.20). Catalysed by tryptophan synthase alpha chain: trpA; tryptophan synthase beta chain: trpB.
* L-Methionine <=> S-Adenosyl-L-methionine. Orthophosphate + Diphosphate + S-Adenosyl-L-methionine <=> ATP + L-Methionine + H2O (R00177, EC 2.5.1.6). Catalysed by S-adenosylmethionine synthetase: metK (SVI_0713), SVI_3752.
* L-Tryptophan <=> 7-Chloro-L-tryptophan. L-Tryptophan + FADH2 + Cl- + Oxygen + H+ <=> 7-Chloro-L-tryptophan + FAD + 2 H2O (R09570, EC 1.14.19.9). Catalysed by tryptophan 7-halogenase: SVI_1019, SVI_1518, SVI_1519.
* Prephenate <=> L-Arogenate. Oxaloacetate + L-Arogenate <=> L-Aspartate + Prephenate (R01731, EC 2.6.1.57). Catalysed by aromatic-amino-acid transaminase: aspC-2.
* L-Arogenate <=> L-Phenylalanine. L-Arogenate <=> L-Phenylalanine + H2O + CO2 (R00691, EC 4.2.1.51). Catalysed by chorismate mutase / prephenate dehydratase: pheA.
* L-Glutamate + L-Cysteine => gamma-L-Glutamyl-L-cysteine. ATP + L-Glutamate + L-Cysteine <=> ADP + Orthophosphate + gamma-L-Glutamyl-L-cysteine (R00894, EC 6.3.2.2). Catalysed by glutamate---cysteine ligase: gshA (SVI_3152).
* trans,trans-Farnesyl diphosphate <=> di-trans,poly-cis-Undecaprenyl diphosphate. trans,trans-Farnesyl diphosphate + 8 Isopentenyl diphosphate <=> di-trans,poly-cis-Undecaprenyl diphosphate + 8 Diphosphate (R06447, EC 2.5.1.31). Catalysed by undecaprenyl diphosphate synthase: uppS (SVI_1236).
* trans,trans-Farnesyl diphosphate <=> all-trans-Octaprenyl diphosphate. trans,trans-Farnesyl diphosphate + 5 Isopentenyl diphosphate <=> all-trans-Octaprenyl diphosphate + 5 Diphosphate (R09248, EC 2.5.1.90). Catalysed by octaprenyl-diphosphate synthase: ispB (SVI_0785).
* Acyl-carrier protein + Malonyl-CoA <=> Malonyl-[acyl-carrier protein]. Malonyl-CoA + Acyl-carrier protein <=> CoA + Malonyl-[acyl-carrier protein] (R01626, EC 2.3.1.39). Catalysed by [acyl-carrier-protein] S-malonyltransferase: SVI_0814, fabD (SVI_2544).
* Acetyl-CoA <=> Malonyl-CoA. ATP + Acetyl-CoA + HCO3- <=> ADP + Orthophosphate + Malonyl-CoA (R00742, EC 6.4.1.2). Catalysed by acetyl-CoA carboxylase, biotin carboxylase subunit: accC (SVI_3782); acetyl-CoA carboxylase biotin carboxyl carrier protein: accB (SVI_3781).
* Acetate <=> Acetyl-CoA. ATP + Acetate + CoA <=> AMP + Diphosphate + Acetyl-CoA (R00235, EC 6.2.1.1). Catalysed by acetyl-CoA synthetase: acsA (SVI_1798).
* Propanoyl-CoA + Acetyl-CoA <=> 2-Methylacetoacetyl-CoA. Propanoyl-CoA + Acetyl-CoA <=> CoA + 2-Methylacetoacetyl-CoA (R00927, EC 2.3.1.16). Catalysed by acetyl-CoA acyltransferase: fadA-1, fadA-2, fadA-3.
* cis-beta-D-Glucosyl-2-hydroxycinnamate <=> cis-2-Hydroxycinnamate. cis-beta-D-Glucosyl-2-hydroxycinnamate + H2O <=> cis-2-Hydroxycinnamate + D-Glucose (R04998, EC 3.2.1.21). Catalysed by beta-glucosidase: bgl-2 (SVI_2942); beta-glucosidase: bgl-1 (SVI_1523).
* Malonyl-CoA <=> Dodecanoyl-[acyl-carrier protein]. Malonyl-CoA + Acetyl-CoA <=> Dodecanoyl-[acyl-carrier protein] (R11671). Catalysed by 3-oxoacyl-[acyl-carrier protein] reductase: fabG-1 (SVI_2543), SVI_3097, fabG-2 (SVI_4106); [acyl-carrier-protein] S-malonyltransferase: SVI_0814, fabD.
* L-Aspartate <=> Oxaloacetate. L-Aspartate + 2-Oxoglutarate <=> Oxaloacetate + L-Glutamate (R00355, EC 2.6.1.1). Catalysed by aspartate aminotransferase: aspC-1.
* Glycerone phosphate <=> sn-Glycerol 1-phosphate. sn-Glycerol 1-phosphate + NAD+ <=> Glycerone phosphate + NADH + H+ (R05679, EC 1.1.1.261). Catalysed by glycerol-1-phosphate dehydrogenase [NAD(P)+]: egsA (SVI_0105).
* Glycerone phosphate <=> sn-Glycerol 1-phosphate. sn-Glycerol 1-phosphate + NADP+ <=> Glycerone phosphate + NADPH + H+ (R05680, EC 1.1.1.261). Catalysed by glycerol-1-phosphate dehydrogenase [NAD(P)+]: egsA.
* Pyruvate <=> Phosphoenolpyruvate. ATP + Pyruvate + H2O <=> AMP + Phosphoenolpyruvate + Orthophosphate (R00199, EC 2.7.9.2). Catalysed by pyruvate, water dikinase: ppsA (SVI_1811).
* Pyruvate <=> Phosphoenolpyruvate. ATP + Pyruvate <=> ADP + Phosphoenolpyruvate (R00200, EC 2.7.1.40). Catalysed by pyruvate kinase: pykA (SVI_2319).
* Pyruvate <=> Acetyl-CoA. Pyruvate + CoA + NAD+ <=> Acetyl-CoA + CO2 + NADH + H+ (R00209, EC 1.2.1.104). Catalysed by pyruvate dehydrogenase E1 component: aceE (SVI_0264); dihydrolipoyl dehydrogenase: lpdA; pyruvate dehydrogenase E2 component (dihydrolipoyllysine-residue acetyltransferase): aceF (SVI_0265).
* 4-Coumarate <=> 4-Hydroxystyrene. 4-Coumarate <=> 4-Hydroxystyrene + CO2 (R02952, EC 4.1.1.102). Catalysed by flavin prenyltransferase: SVI_3632.
* L-Tyrosine <=> 3-(4-Hydroxyphenyl)pyruvate. L-Tyrosine + 2-Oxoglutarate <=> 3-(4-Hydroxyphenyl)pyruvate + L-Glutamate (R00734, EC 2.6.1.1, 2.6.1.57, 2.6.1.9). Catalysed by aspartate aminotransferase: aspC-1; histidinol-phosphate aminotransferase: hisC; aromatic-amino-acid transaminase: aspC-2.
* Dimethylallyl diphosphate <=> tRNA containing 6-isopentenyladenosine. Dimethylallyl diphosphate + tRNA adenine <=> Diphosphate + tRNA containing 6-isopentenyladenosine (R01122, EC 2.5.1.75). Catalysed by tRNA dimethylallyltransferase: miaA (SVI_0484).
* Dimethylallyl diphosphate <=> 1-Hydroxy-2-methyl-2-butenyl 4-diphosphate. Dimethylallyl diphosphate + 2 Oxidized ferredoxin + H2O <=> 1-Hydroxy-2-methyl-2-butenyl 4-diphosphate + 2 Reduced ferredoxin + 2 H+ (R08210, EC 1.17.7.4). Catalysed by 4-hydroxy-3-methylbut-2-en-1-yl diphosphate reductase: ispH.
* L-Valine <=> 3-Methyl-2-oxobutanoic acid. L-Valine + Pyruvate <=> 3-Methyl-2-oxobutanoic acid + L-Alanine (R01215, EC 2.6.1.66). Catalysed by valine--pyruvate aminotransferase: avtA (SVI_2946); alanine-synthesizing transaminase: SVI_2029.
* L-Valine <=> 3-Methyl-2-oxobutanoic acid. L-Valine + H2O + NAD+ <=> 3-Methyl-2-oxobutanoic acid + Ammonia + NADH + H+ (R01434, EC 1.4.1.9). Catalysed by leucine dehydrogenase: ldh (SVI_1816).
* L-Isoleucine <=> (S)-3-Methyl-2-oxopentanoic acid. L-Isoleucine + NAD+ + H2O <=> (S)-3-Methyl-2-oxopentanoic acid + Ammonia + NADH + H+ (R02196, EC 1.4.1.9). Catalysed by leucine dehydrogenase: ldh.
* 2-Oxoglutarate <=> Succinyl-CoA. 2-Oxoglutarate + CoA + NAD+ <=> Succinyl-CoA + CO2 + NADH + H+ (R08549, EC 1.2.1.105). Catalysed by 2-oxoglutarate dehydrogenase E1 component: sucA (SVI_2735); dihydrolipoyl dehydrogenase: lpdA; 2-oxoglutarate dehydrogenase E2 component (dihydrolipoamide succinyltransferase): sucB (SVI_2734).
* L-Glutamate <=> 2-Oxoglutarate. 2 L-Glutamate + NADP+ <=> L-Glutamine + 2-Oxoglutarate + NADPH + H+ (R00114, EC 1.4.1.13). Catalysed by glutamate synthase (NADPH) large chain: gltB (SVI_0915); glutamate synthase (NADPH) small chain: gltD (SVI_0914).
* L-Glutamate <=> L-Glutamyl 5-phosphate. ATP + L-Glutamate <=> ADP + L-Glutamyl 5-phosphate (R00239, EC 2.7.2.11). Catalysed by glutamate 5-kinase: proB (SVI_3320).
* L-Glutamate <=> N-Acetyl-L-glutamate. Acetyl-CoA + L-Glutamate <=> CoA + N-Acetyl-L-glutamate (R00259, EC 2.3.1.1). Catalysed by amino-acid N-acetyltransferase: argA (SVI_4056).
* N-Acetyl-L-glutamate <=> N-Acetyl-L-glutamate 5-phosphate. ATP + N-Acetyl-L-glutamate <=> ADP + N-Acetyl-L-glutamate 5-phosphate (R02649, EC 2.7.2.8). Catalysed by acetylglutamate kinase: argB (SVI_4017).
* Uroporphyrinogen I <=> Coproporphyrinogen I. Uroporphyrinogen I <=> Coproporphyrinogen I + 4 CO2 (R04972, EC 4.1.1.37). Catalysed by uroporphyrinogen decarboxylase: hemE.
* Heme <=> Heme O. Heme + H2O + trans,trans-Farnesyl diphosphate <=> Heme O + Diphosphate (R07411, EC 2.5.1.141). Catalysed by heme o synthase: cyoE-1 (SVI_0182), cyoE-2 (SVI_4323).
* Heme O <=> Heme A. Heme O + H2O + 2 Acceptor <=> Heme A + 2 Reduced acceptor (R07412, EC 1.17.99.9). Catalysed by heme a synthase: SVI_0183.
* Heme <=> Biliverdin-IX-delta. Heme + 3 Reduced acceptor + 3 Oxygen <=> Biliverdin-IX-delta + CO + Fe2+ + 3 Acceptor + 3 H2O (R11816, EC 1.14.99.58). Catalysed by heme oxygenase (biliverdin-IX-beta and delta-forming): SVI_3556.
* 3-Phospho-D-glycerate <=> 3-Phospho-D-glyceroyl phosphate. ATP + 3-Phospho-D-glycerate <=> ADP + 3-Phospho-D-glyceroyl phosphate (R01512, EC 2.7.2.3). Catalysed by phosphoglycerate kinase: pgk (SVI_0716).
* 3-Phospho-D-glycerate <=> 3-Phosphonooxypyruvate. 3-Phospho-D-glycerate + NAD+ <=> 3-Phosphonooxypyruvate + NADH + H+ (R01513, EC 1.1.1.95). Catalysed by D-3-phosphoglycerate dehydrogenase / 2-oxoglutarate reductase: serA (SVI_3665).
* L-Serine <=> Pyruvate. L-Serine <=> Pyruvate + Ammonia (R00220, EC 4.3.1.17, 4.3.1.19). Catalysed by L-serine dehydratase: sdaA-1 (SVI_0703), sdaA-2 (SVI_2766); threonine dehydratase: ilvA (SVI_3864).
* L-Serine <=> O-Phospho-L-serine. O-Phospho-L-serine + H2O <=> L-Serine + Orthophosphate (R00582, EC 3.1.3.3). Catalysed by phosphoserine phosphatase: serB (SVI_3271).
* O-Phospho-L-serine <=> 3-Phosphonooxypyruvate. O-Phospho-L-serine + 2-Oxoglutarate <=> 3-Phosphonooxypyruvate + L-Glutamate (R04173, EC 2.6.1.52). Catalysed by phosphoserine aminotransferase: serC (SVI_2069).
* L-Cystathionine <=> L-Homocysteine. L-Cystathionine + H2O <=> L-Homocysteine + Ammonia + Pyruvate (R01286, EC 4.4.1.13). Catalysed by cysteine-S-conjugate beta-lyase: metC (SVI_1836).
* L-Homocysteine <=> L-Methionine. 5-Methyltetrahydrofolate + L-Homocysteine <=> Tetrahydrofolate + L-Methionine (R00946, EC 2.1.1.13). Catalysed by 5-methyltetrahydrofolate--homocysteine methyltransferase: metH (SVI_0650).
* 2-(2'-Methylthio)ethylmalic acid <=> 3-(2'-Methylthio)ethylmalic acid (R08620, EC 4.2.1.170). Catalysed by 3-isopropylmalate/(R)-2-methylmalate dehydratase large subunit: leuC.
* 2-Oxo-5-methylthiopentanoic acid <=> Homomethionine. 2-Oxo-5-methylthiopentanoic acid + L-Amino acid <=> Homomethionine + 2-Oxo acid (R08622, EC 2.6.1.-). Catalysed by branched-chain amino acid aminotransferase: ilvE-1, ilvE-2.
* L-Homocysteine <=> L-Methionine. 5-Methyltetrahydropteroyltri-L-glutamate + L-Homocysteine <=> Tetrahydropteroyltri-L-glutamate + L-Methionine (R04405, EC 2.1.1.14). Catalysed by 5-methyltetrahydropteroyltriglutamate--homocysteine methyltransferase: metE (SVI_3468).
* D-Glycerate <=> 2-Phospho-D-glycerate. D-Glycerate + ATP <=> 2-Phospho-D-glycerate + ADP (R08572, EC 2.7.1.165). Catalysed by glycerate 2-kinase: glxK (SVI_3020).
* 2-Phospho-D-glycerate <=> Phosphoenolpyruvate. 2-Phospho-D-glycerate <=> Phosphoenolpyruvate + H2O (R00658, EC 4.2.1.11). Catalysed by enolase 1/2/3: eno (SVI_3175).
* 2-Phospho-D-glycerate <=> 3-Phospho-D-glycerate (R01518, EC 5.4.2.12). Catalysed by 2,3-bisphosphoglycerate-independent phosphoglycerate mutase: gpmA (SVI_4306).
* Ammonia <=> L-Glutamine. L-Glutamine + H2O <=> L-Glutamate + Ammonia (R00256, EC 3.5.1.2, 6.3.5.5). Catalysed by glutaminase: glsA (SVI_1033); carbamoyl-phosphate synthase large subunit: carB; carbamoyl-phosphate synthase small subunit: carA.
* L-Proline <=> (S)-1-Pyrroline-5-carboxylate. L-Proline + NAD+ <=> (S)-1-Pyrroline-5-carboxylate + NADH + H+ (R01248, EC 1.5.1.2). Catalysed by pyrroline-5-carboxylate reductase: proC (SVI_1042).
* L-Proline <=> (S)-1-Pyrroline-5-carboxylate. L-Proline + NADP+ <=> (S)-1-Pyrroline-5-carboxylate + NADPH + H+ (R01251, EC 1.5.1.2). Catalysed by pyrroline-5-carboxylate reductase: proC.
* L-Proline <=> (S)-1-Pyrroline-5-carboxylate. L-Proline + Quinone <=> (S)-1-Pyrroline-5-carboxylate + Hydroquinone (R01253, EC 1.5.5.2). Catalysed by RHH-type transcriptional regulator, proline utilization regulon repressor / proline dehydrogenase / delta 1-pyrroline-5-carboxylate dehydrogenase: SVI_0529.

This pathway is Biosynthesis of secondary metabolites - Shewanella violacea.
KEGG pathway svo01110
